Inositol phosphate metabolism in Bacillus anthracis (strain CDC 684 / NRRL 3495)
Subsystem of Path2Models BMID000000141560, a genome-scale metabolic model of Bacillus anthracis (strain CDC 684 / NRRL 3495). It holds 15 reactions and 12 genes.
The model assigns no subsystems; reactions are grouped by the KEGG pathway of their KEGG reaction, so a group may be only a fragment of its pathway. Arrows are two-way because the pipeline did not curate directions.

- glycerone phosphate <-> D-glyceraldehyde 3-phosphate in the intracellular. D-glyceraldehyde-3-phosphate aldose-ketose-isomerase (EC 5.3.1.1), encoded by BAMEG_5419.
- H2O + 1D-myo-inositol 3-phosphate(2-) <-> myo-inositol + phosphate in the intracellular. 1D-myo-Inositol 3-phosphate phosphohydrolase (EC 3.1.3.25), encoded by BAMEG_4211.
- H(+) + NADH(2-) + 2,4,6/3,5-pentahydroxycyclohexanone <-> myo-inositol + NAD(+) in the intracellular. myo-Inositol:NAD+ 2-oxidoreductase (EC 1.1.1.18), encoded by BAMEG_2091.
- H2O + 1D-myo-inositol 4-phosphate(2-) <-> myo-inositol + phosphate in the intracellular. 1D-myo-Inositol 4-phosphate phosphohydrolase (EC 3.1.3.25), encoded by BAMEG_4211.
- H2O + 1D-myo-inositol 1-phosphate(2-) <-> myo-inositol + phosphate in the intracellular. 1D-myo-Inositol 1-phosphate phosphohydrolase (EC 3.1.3.25), encoded by BAMEG_4211.
- CoA + 3-oxopropanoate + NAD(+) <-> NADH(2-) + CO(2) + acetyl-CoA(4-) in the intracellular. 3-Oxopropanoate:NAD+ oxidoreductase (decarboxylating, CoA-acetylating) (EC 1.2.1.-, 1.2.1.18, 1.2.1.27), encoded by BAMEG_2089 or BAMEG_2246.
- CO(2) + acetyl-CoA(4-) + NADPH <-> CoA + 3-oxopropanoate + NADP(+) in the intracellular. 3-Oxopropanoate:NADP+ oxidoreductase (decarboxylating, CoA-acetylating) (EC 1.2.1.-, 1.2.1.18), encoded by BAMEG_2089 or BAMEG_2246.
- scyllo-inositol + NADP(+) <-> H(+) + NADPH + 2,4,6/3,5-pentahydroxycyclohexanone in the intracellular. scyllo-inositol:NADP+ oxidoreductase (EC 1.1.1.-), encoded by BAMEG_0977.
- H(+) + 3D-3,5/4-trihydroxycyclohexane-1,2-dione + H2O <-> 2,4,6/3,5-pentahydroxycyclohexanone in the intracellular. 2,4,6/3,5-Pentahydroxycyclohexanone hydro-lyase (EC 4.2.1.44), encoded by BAMEG_2086.
- scyllo-inositol + NAD(+) <-> H(+) + NADH(2-) + 2,4,6/3,5-pentahydroxycyclohexanone in the intracellular. scyllo-inositol:NAD+ oxidoreductase (EC 1.1.1.-), encoded by BAMEG_0977.
- H(+) + NADH(2-) + 2D-2,3,5/4,6-pentahydroxycyclohexanone <-> 1D-chiro-inositol + NAD(+) in the intracellular. D-chiro-inositol:NAD+ oxidoreductase (EC 1.1.1.18, 1.1.1.n6), encoded by BAMEG_2091.
- H2O + a 1-phosphatidyl-1D-myo-inositol <-> 1,2-diacyl-sn-glycerol + 1D-myo-inositol 1-phosphate(2-) in the intracellular. 1-Phosphatidyl-D-myo-inositol inositolphosphohydrolase (EC 3.1.4.3, 4.6.1.13), encoded by BAMEG_3909 or BAMEG_0741.
- H(+) + 3D-3,5/4-trihydroxycyclohexane-1,2-dione + H2O <-> H(+) + 5-deoxy-D-glucuronate in the intracellular. 3D-(3,5/4)-Trihydroxycyclohexane-1,2-dione acylhydrolase (decyclizing) (EC 3.7.1.-, 3.7.1.n2), encoded by BAMEG_2087.
- 5-dehydro-2-deoxy-D-gluconate <-> 5-deoxy-D-glucuronate in the intracellular. 5-Deoxy-glucuranate isomerase (EC 5.3.1.-, 5.3.1.n1), encoded by BAMEG_2084.
- H(+) + 6-phosphonato-5-dehydro-2-deoxy-D-gluconate(3-) + ADP <-> 5-dehydro-2-deoxy-D-gluconate + ATP in the intracellular. ATP:5-dehydro-2-deoxy-D-gluconate 6-phosphotransferase (EC 2.7.1.92), encoded by BAMEG_2090.